Riboflavin metabolism in Fusobacterium nucleatum subsp. nucleatum ATCC 25586
Subsystem of KBase model GCF_000007325.1, a genome-scale metabolic model of Fusobacterium nucleatum subsp. nucleatum ATCC 25586. It holds 9 reactions and 5 genes.
The model file names no subsystems; reactions are grouped by the subsystem or pathway that their identifiers have in BiGG, VMH, KEGG or MetaCyc, so a group may be only a fragment of its pathway.

- D-Ribulose5-phosphate -> Formate + H+ + 3-4-dihydroxy-2-butanone4-phosphate in the cytosol. D-ribulose 5-phosphate formate-lyase (L-3,4-dihydroxybutan-2-one 4-phosphate-forming) (EC 4.1.99.12), encoded by FN1508.
- 4--1-D-Ribitylamino-5-aminouracil + 3-4-dihydroxy-2-butanone4-phosphate <-> 2 H2O + Phosphate + H+ + 6-7-Dimethyl-8--1-D-ribityllumazine in the cytosol. 5-amino-6-(D-ribitylamino)uracil butanedionetransferase (EC 2.5.1.78), encoded by FN1505.
- H+ + 2 6-7-Dimethyl-8--1-D-ribityllumazine -> Riboflavin + 4--1-D-Ribitylamino-5-aminouracil in the cytosol. 6,7-Dimethyl-8-(1-D-ribityl)lumazine:6,7-dimethyl-8-(1-D-ribityl)lumazine 2,3-butanediyltransferase (EC 2.5.1.9), encoded by FN1507.
- ATP + Riboflavin <-> ADP + FMN + H+ in the cytosol. ATP:riboflavin 5'-phosphotransferase (EC 2.7.1.26), encoded by FN0707.
- ATP + FMN -> PPi + FAD in the cytosol. ATP:FMN adenylyltransferase (EC 2.7.7.2), encoded by FN0707.
- 3 H2O + GTP -> PPi + Formate + 3 H+ + 2,5-Diamino-6-(5'-phosphoribosylamino)-4-pyrimidineone in the cytosol. GTP 7,8-8,9-dihydrolase (diphosphate-forming) (EC 3.5.4.25), encoded by FN1508.
- H2O + H+ + 2,5-Diamino-6-(5'-phosphoribosylamino)-4-pyrimidineone -> NH3 + 5-Amino-6--5-phosphoribosylaminouracil in the cytosol. 2,5-Diamino-6-hydroxy-4-(5-phosphoribosylamino)-pyrimidine 2-aminohydrolase (EC 3.5.4.26), encoded by FN1506.
- NADP + 5-Amino-6--5-phosphoribitylaminouracil <-> NADPH + H+ + 5-Amino-6--5-phosphoribosylaminouracil in the cytosol. 5-amino-6-(5-phosphoribitylamino)uracil:NADP+ 1'-oxidoreductase (EC 1.1.1.193), encoded by FN1506.
- H2O + 5-Amino-6--5-phosphoribitylaminouracil -> Phosphate + 4--1-D-Ribitylamino-5-aminouracil in the cytosol. pyrimidine phosphatase (EC 3.1.3.-, 3.1.3.104), no gene assigned.